One subsystem of AGORA2 Streptococcus agalactiae FSL F2 343, a genome-scale metabolic model of Streptococcus agalactiae FSL F2 343, version 2.01: 10 reactions and 11 genes.

1. 2 dehydropantoate formaldehyde lyase 3 methyl 2 oxobutanoate forming
   2-Dehydropantoate <-> 3-methyl-2-oxobutanoate + formaldehyde  (cytosol)
   Genes: SAG0042_RS116385

2. acyl-carrier protein synthase, EC 2.7.8.7
   apoprotein + CoA -> acyl carrier protein + H+ + adenosine 3,5-bismonophosphate(4-)  (cytosol)
   Genes: SAG0042_RS113555 or (WP_000448257.1 or SAG0042_RS113630)

3. 2-dehydropantoate 2-reductase, EC 1.1.1.169
   2-Dehydropantoate + H+ + NADPH -> NADP+ + (R)-Pantoate  (cytosol)
   Genes: 1154800.3.278.peg

4. Pantothenate Kinase, EC 2.7.1.33
   ATP + (R)-Pantothenate -> D-4-Phosphopantothenate + ADP + H+  (cytosol)
   Genes: 1154800.3.1856_7.peg

5. Phosphopantothenate-Cysteine Ligase, EC 6.3.2.-, 6.3.2.5
   D-4-Phosphopantothenate + ATP + L-cysteine -> N-((R)-4-Phosphopantothenoyl)-L-cysteine + AMP + H+ + Diphosphate  (cytosol)
   Genes: SAG0042_RS112930

6. Phosphopantothenoylcysteine Decarboxylase, EC 4.1.1.36
   N-((R)-4-Phosphopantothenoyl)-L-cysteine + H+ -> CO2 + Pantetheine 4-phosphate  (cytosol)
   Genes: 1154800.3.1741.peg

7. Phosphopantetheine Adenylyltransferase (Ec 2.7.7.3)
   ATP + H+ + Pantetheine 4-phosphate -> Dephospho-CoA + Diphosphate  (cytosol)
   Genes: 1154800.3.826_15.peg

8. Dephospho Coenzyme A Kinase, EC 2.7.1.24
   ATP + Dephospho-CoA -> ADP + CoA + H+  (cytosol)
   Genes: 1154800.3.1432_12.peg

9. ATP:Pantothenate 4-Phosphotransferase, EC 2.7.1.33
   ATP + pantetheine <-> ADP + H+ + Pantetheine 4-phosphate  (cytosol)
   Genes: 1154800.3.1856_7.peg

10. (R)-4-Phosphopantothenate:L-Cysteine Ligase Ec:6.3.2.5
   D-4-Phosphopantothenate + CTP + L-cysteine -> N-((R)-4-Phosphopantothenoyl)-L-cysteine + CMP + H+ + Diphosphate  (cytosol)
   Genes: 1154800.3.1742.peg

Subsystem: CoA synthesis